Biosynthesis of nucleotide sugars - Fictibacillus tiangongensis JL2B1089
KEGG pathway ftgc01250
Organism: Fictibacillus tiangongensis JL2B1089
The steps and any description are KEGG's general ones. This genome's genes are matched to them by orthology.
Only part of this genome's gene assignments is listed here.
Class: Pathway map

## UDP-GlcNAc biosynthesis, prokaryotes, Fru-6P => UDP-GlcNAc (module M00909, complete in this genome)
Step 1: D-Fructose 6-phosphate => D-Glucosamine 6-phosphate. Reaction R00768.
Step 2: D-Glucosamine 6-phosphate => alpha-D-Glucosamine 1-phosphate. Reaction R02060.
Step 3: alpha-D-Glucosamine 1-phosphate => N-Acetyl-alpha-D-glucosamine 1-phosphate. Acetyl-CoA + alpha-D-Glucosamine 1-phosphate <=> CoA + N-Acetyl-alpha-D-glucosamine 1-phosphate (R05332, EC 2.3.1.157). Catalysed by bifunctional UDP-N-acetylglucosamine pyrophosphorylase / glucosamine-1-phosphate N-acetyltransferase: glmU (ACNJYY_00290).
Step 4: N-Acetyl-alpha-D-glucosamine 1-phosphate => UDP-N-acetyl-alpha-D-glucosamine. UTP + N-Acetyl-alpha-D-glucosamine 1-phosphate <=> Diphosphate + UDP-N-acetyl-alpha-D-glucosamine (R00416, EC 2.7.7.23). Catalysed by bifunctional UDP-N-acetylglucosamine pyrophosphorylase / glucosamine-1-phosphate N-acetyltransferase: glmU.

## Modules complete in this genome
- UDP-GlcNAc biosynthesis, prokaryotes, Fru-6P => UDP-GlcNAc (M00909)
- UDP-MurNAc biosynthesis, Fru-6P => UDP-MurNAc (M00995)
